Reactions with no subsystem in an organism or community that the file does not name (part 8 of 106)
Subsystem of modelKMX_PH20 (edkerk/pcSecYeastSpecies), a genome-scale metabolic model of an organism or community that the file does not name. It holds 17129 reactions and 738 genes.

1509. ATP:D-ribose-5-phosphate diphosphotransferase
   ATP + D-ribose 5-phosphate => H+ + AMP + PRPP  (cytoplasm)
   Genes: KLMA_10176

1510. Nicotinate D-ribonucleotide:diphosphate phosphoribosyltransferase
   H+ + PRPP + nicotinate => diphosphate + nicotinic acid D-ribonucleotide  (cytoplasm)
   Genes: KLMA_20811

1511. Nicotinate D-ribonucleotide:diphosphate phosphoribosyltransferase
   diphosphate + nicotinic acid D-ribonucleotide => H+ + PRPP + nicotinate  (cytoplasm)
   Genes: KLMA_20811

1512. Nicotinate D-ribonucleoside:orthophosphate ribosyltransferase
   H+ + alpha-D-ribose 1-phosphate + nicotinate => phosphate + nicotinate D-ribonucleoside  (cytoplasm)
   Genes: KLMA_70249

1513. Nicotinate D-ribonucleoside:orthophosphate ribosyltransferase
   phosphate + nicotinate D-ribonucleoside => H+ + alpha-D-ribose 1-phosphate + nicotinate  (cytoplasm)
   Genes: KLMA_70249

1514. ATP[c]+nicotinate D-ribonucleoside[c]=>ADP[c]+nicotinic acid D-ribonucleotide[c]
   ATP + nicotinate D-ribonucleoside => H+ + ADP + nicotinic acid D-ribonucleotide  (cytoplasm)
   Genes: KLMA_60261

1515. ATP:nicotinamide-nucleotide adenylyltransferase
   4 H+ + ATP + nicotinic acid D-ribonucleotide => diphosphate + deamido-NAD(+)  (cytoplasm)
   Genes: KLMA_40046

1516. deamido-NAD+:ammonia ligase (AMP-forming)
   ATP + ammonium + deamido-NAD(+) => 4 H+ + AMP + diphosphate + NAD  (cytoplasm)
   Genes: KLMA_50347

1517. Deamido-NAD+:L-glutamine amido-ligase (AMP-forming)
   ATP + H2O + L-glutamine + deamido-NAD(+) => 4 H+ + AMP + diphosphate + NAD + L-glutamate  (cytoplasm)
   Genes: KLMA_50347

1518. ATP[c]+L-glutamate[c]+THF[c]<=>ADP[c]+phosphate[c]+tetrahydrofolyl-[Glu](n)[c]
   ATP + THF + L-glutamate => ADP + phosphate + tetrahydrofolyl-[Glu](n)  (cytoplasm)
   Genes: KLMA_30111

1519. ATP[c]+L-glutamate[c]+THF[c]<=>ADP[c]+phosphate[c]+tetrahydrofolyl-[Glu](n)[c]
   ADP + phosphate + tetrahydrofolyl-[Glu](n) => ATP + THF + L-glutamate  (cytoplasm)
   Genes: KLMA_30111

1520. ATP[c]+L-glutamate[c]+THF[c]<=>ADP[c]+phosphate[c]+tetrahydrofolyl-[Glu](n)[c]
   ATP + THF + L-glutamate => ADP + phosphate + tetrahydrofolyl-[Glu](n)  (cytoplasm)
   Genes: KLMA_20202

1521. ATP[c]+L-glutamate[c]+THF[c]<=>ADP[c]+phosphate[c]+tetrahydrofolyl-[Glu](n)[c]
   ADP + phosphate + tetrahydrofolyl-[Glu](n) => ATP + THF + L-glutamate  (cytoplasm)
   Genes: KLMA_20202

1522. L-tyrosine:2-oxoglutarate aminotransferase
   L-glutamate + 3-(4-hydroxyphenyl)pyruvate => 2-oxoglutarate + L-tyrosine  (cytoplasm)
   Genes: KLMA_40083

1523. beta-alanine:2-oxoglutarate aminotransferase
   H+ + 2-oxoglutarate + beta-alanine => L-glutamate + 3-oxopropanoate  (cytoplasm)
   Genes: KLMA_40198

1524. L-tyrosine:2-oxoglutarate aminotransferase
   L-glutamate + 3-(4-hydroxyphenyl)pyruvate => 2-oxoglutarate + L-tyrosine  (cytoplasm)
   Genes: KLMA_20259

1525. Taurine, 2-oxoglutarate:O2 oxidoreductase (sulphite-forming)
   2-oxoglutarate + oxygen + taurine => carbon dioxide + succinate + sulphite + aminoacetaldehyde  (cytoplasm)
   Genes: KLMA_60176

1526. hydrogen-sulfide:NADP+ oxidoreductase
   3 H+ + 3 NADPH + sulphite => 3 H2O + 3 NADP(+) + hydrogen sulfide  (cytoplasm)
   Genes: KLMA_50471 and KLMA_40494

1527. O3-acetyl-L-serine:hydrogen-sulfide 2-amino-2-carboxyethyltransferase;
   hydrogen sulfide + O-acetyl-L-serine => acetate + L-cysteine  (cytoplasm)
   Genes: KLMA_40047

1528. O3-acetyl-L-serine:hydrogen-sulfide 2-amino-2-carboxyethyltransferase;
   hydrogen sulfide + O-acetyl-L-serine => acetate + L-cysteine  (cytoplasm)
   Genes: KLMA_10677

1529. O3-acetyl-L-serine:hydrogen-sulfide 2-amino-2-carboxyethyltransferase;
   hydrogen sulfide + O-acetyl-L-serine => acetate + L-cysteine  (cytoplasm)
   Genes: KLMA_50076

1530. O-acetyl-L-homoserine:hydrogen sulfide S-(3-amino-3-carboxypropyl)transferase;
   hydrogen sulfide + O-acetyl-L-homoserine => acetate + L-homocysteine  (cytoplasm)
   Genes: KLMA_10677

1531. S-Adenosyl-L-methionine:L-homocysteine S-methyltransferase
   L-homocysteine + S-adenosyl-L-methionine => H+ + S-adenosyl-L-homocysteine + L-methionine  (cytoplasm)
   Genes: KLMA_80050

1532. L-methionine:oxidized-thioredoxin S-oxidoreductase
   H2O + TRX1 disulphide + L-methionine => TRX1 + L-methionine S-oxide  (cytoplasm)
   Genes: KLMA_40301

1533. adenosine 3',5'-bisphosphate,sulphite:oxidized-thioredoxin oxidoreductase (3'-phosphoadenosine-5'-phosphosulfate -forming)
   3-phospho-5-adenylyl sulfate + TRX1 => H+ + sulphite + adenosine 3',5'-bismonophosphate + TRX1 disulphide  (cytoplasm)
   Genes: KLMA_70271

1534. adenosine 3',5'-bisphosphate,sulphite:oxidized-thioredoxin oxidoreductase (3'-phosphoadenosine-5'-phosphosulfate -forming)
   H+ + sulphite + adenosine 3',5'-bismonophosphate + TRX1 disulphide => 3-phospho-5-adenylyl sulfate + TRX1  (cytoplasm)
   Genes: KLMA_70271

1535. 3'-Phospho-5'-adenylyl sulfate 3'-phosphohydrolase
   H2O + 3-phospho-5-adenylyl sulfate => phosphate + 5-adenylyl sulfate  (cytoplasm)
   Genes: KLMA_60279

1536. ATP:adenylylsulfate 3'-phosphotransferase
   ATP + 5-adenylyl sulfate => H+ + ADP + 3-phospho-5-adenylyl sulfate  (cytoplasm)
   Genes: KLMA_30070

1537. 3'-phosphoadenylyl-sulfate sulfohydrolase;
   H2O + 3-phospho-5-adenylyl sulfate => 2 H+ + adenosine 3',5'-bismonophosphate + sulphate  (cytoplasm)
   Genes: KLMA_10559

1538. Adenosine 3',5'-bisphosphate 3'-phosphohydrolase
   H2O + adenosine 3',5'-bismonophosphate => AMP + phosphate  (cytoplasm)
   Genes: KLMA_60279

1539. Estrone 3-sulfate sulfohydrolase
   H+ + estrone + sulphate => H2O + estrone 3-sulfate  (cytoplasm)
   Genes: KLMA_60006

1540. Estrone 3-sulfate sulfohydrolase
   H2O + estrone 3-sulfate => H+ + estrone + sulphate  (cytoplasm)
   Genes: KLMA_60006

1541. Estrone 3-sulfate sulfohydrolase
   H+ + estrone + sulphate => H2O + estrone 3-sulfate  (cytoplasm)
   Genes: KLMA_80180

1542. Estrone 3-sulfate sulfohydrolase
   H2O + estrone 3-sulfate => H+ + estrone + sulphate  (cytoplasm)
   Genes: KLMA_80180

1543. ATP:sulfate adenylyltransferase
   H+ + ATP + sulphate => diphosphate + 5-adenylyl sulfate  (cytoplasm)
   Genes: KLMA_80061

1544. APS:ATP adenylyltransferase
   ATP + 5-adenylyl sulfate => sulphate + P(1),P(4)-bis(5-adenosyl) tetraphosphate  (cytoplasm)
   Genes: KLMA_10035

1545. 2'-Deoxyadenosine 5'-triphosphate:oxydized-thioredoxin 2'-oxidoreductase
   ATP + TRX1 => H2O + TRX1 disulphide + dATP  (cytoplasm)
   Genes: KLMA_60077

1546. dATP:cytidine 5'-phosphotransferase
   dATP + cytidine => H+ + CMP + dADP  (cytoplasm)
   Genes: KLMA_50229

1547. ATP:dAMP phosphotransferase
   ADP + dADP => ATP + dAMP  (cytoplasm)
   Genes: KLMA_20165

1548. ATP:dAMP phosphotransferase
   ATP + dAMP => ADP + dADP  (cytoplasm)
   Genes: KLMA_20165

1549. ATP:dAMP phosphotransferase
   ADP + dADP => ATP + dAMP  (cytoplasm)
   Genes: KLMA_30292

1550. ATP:dAMP phosphotransferase
   ATP + dAMP => ADP + dADP  (cytoplasm)
   Genes: KLMA_30292

1551. ATP:dAMP phosphotransferase
   ADP + dADP => ATP + dAMP  (cytoplasm)
   Genes: KLMA_50317

1552. ATP:dAMP phosphotransferase
   ATP + dAMP => ADP + dADP  (cytoplasm)
   Genes: KLMA_50317

1553. 2'-Deoxyadenosine 5'-monophosphate phosphohydrolase
   H2O + dAMP => phosphate + 2'-deoxyadenosine  (cytoplasm)
   Genes: KLMA_30643

1554. Deoxyadenosine aminohydrolase
   H+ + H2O + 2'-deoxyadenosine => ammonium + 2'-deoxyinosine  (cytoplasm)
   Genes: KLMA_30705

1555. Deoxyinosine:orthophosphate ribosyltransferase
   phosphate + 2'-deoxyinosine => hypoxanthine + 2-deoxy-D-ribose 1-phosphate  (cytoplasm)
   Genes: KLMA_70249

1556. Deoxyadenosine aminohydrolase
   H+ + H2O + 2'-deoxyadenosine => ammonium + 2'-deoxyinosine  (cytoplasm)
   Genes: KLMA_30405

1557. Deoxyadenosine:orthophosphate ribosyltransferase
   phosphate + 2'-deoxyadenosine => adenine + 2-deoxy-D-ribose 1-phosphate  (cytoplasm)
   Genes: KLMA_70249

1558. 2'-Deoxyadenosine 5'-monophosphate phosphohydrolase
   H2O + dAMP => phosphate + 2'-deoxyadenosine  (cytoplasm)
   Genes: KLMA_30679

1559. DNA pseudoreaction
   0.90955 dAMP + 0.6206 dGMP + 0.90955 dTMP + 0.6206 dCMP => DNA  (cytoplasm)

1560. dATP:cytidine 5'-phosphotransferase
   dATP + cytidine => H+ + CMP + dADP  (cytoplasm)
   Genes: KLMA_60464

1561. dATP:uridine 5'-phosphotransferase
   dATP + uridine => H+ + dADP + UMP  (cytoplasm)
   Genes: KLMA_50229

1562. dATP:uridine 5'-phosphotransferase
   dATP + uridine => H+ + dADP + UMP  (cytoplasm)
   Genes: KLMA_60464

1563. NADPH:oxidized-thioredoxin oxidoreductase
   H+ + NADPH + TRX1 disulphide => NADP(+) + TRX1  (cytoplasm)
   Genes: KLMA_10682 and KLMA_60077

1564. Isocitrate:NADP+ oxidoreductase (decarboxylating)
   NADP(+) + isocitrate => carbon dioxide + NADPH + 2-oxoglutarate  (cytoplasm)
   Genes: KLMA_30149

1565. L-tyrosine:2-oxoglutarate aminotransferase
   2-oxoglutarate + L-tyrosine => L-glutamate + 3-(4-hydroxyphenyl)pyruvate  (cytoplasm)
   Genes: KLMA_20153

1566. L-tyrosine:2-oxoglutarate aminotransferase
   L-glutamate + 3-(4-hydroxyphenyl)pyruvate => 2-oxoglutarate + L-tyrosine  (cytoplasm)
   Genes: KLMA_50151

1567. L-tyrosine:2-oxoglutarate aminotransferase
   2-oxoglutarate + L-tyrosine => L-glutamate + 3-(4-hydroxyphenyl)pyruvate  (cytoplasm)
   Genes: KLMA_40083

1568. Glu_synthesis
   ATP + L-glutamate + s_1591 => H+ + AMP + diphosphate + s_0748  (cytoplasm)

1569. r_KLMA_10024_peptide_translation
   167 ATP + 334 H2O + 167 GTP + 10 Val-tRNA(Val) + 6 Ile-tRNA(Ile) + 6 Leu-tRNA(Leu) + 2 Trp-tRNA(Trp) + 2 Met-tRNA(Met) + Tyr-tRNA(Tyr) + 8 Ala-tRNA(Ala) + 4 Asn-tRNA(Asn) + 2 Gln-tRNA(Gln) + 10 Gly-tRNA(Gly) + 4 Lys-tRNA(Lys) + 5 Phe-tRNA(Phe) + 2 Pro-tRNA(Pro) + 5 Ser-tRNA(Ser) + 5 Thr-tRNA(Thr) + 3 Asp-tRNA(Asp) + 6 s_0428 + 2 s_0748 => 334 H+ + 167 ADP + 334 phosphate + 167 GDP + 10 tRNA(Val), cytoplasmic + 6 tRNA(Ile), cytoplasmic + 6 tRNA(Leu), cytoplasmic + 2 tRNA(Trp), cytoplasmic + 2 tRNA(Met), cytoplasmic + tRNA(Tyr), cytoplasmic + 8 tRNA(Ala), cytoplasmic + 4 tRNA(Asn), cytoplasmic + 2 tRNA(Gln), cytoplasmic + 10 tRNA(Gly), cytoplasmic + 4 tRNA(Lys), cytoplasmic + 5 tRNA(Phe), cytoplasmic + 2 tRNA(Pro), cytoplasmic + 5 tRNA(Ser), cytoplasmic + 5 tRNA(Thr), cytoplasmic + 3 tRNA(Asp), cytoplasmic + KLMA 10024 peptide + 6 s_1583 + 2 s_1591  (cytoplasm)

1570. KLMA_10024 signal peptide recognition
   KLMA 10024 peptide => KLMA 10024 translocate 1  (cytoplasm)

1571. KLMA_10024 signal peptide recognition
   KLMA 10024 translocate 1 => KLMA 10024 translocate 2  (cytoplasm)

1572. Biding of KLMA_10024-SRPC-SRC to the translocator SEC61C SRCPC and SRC dissociation
   2 H2O + 2 GTP + KLMA 10024 translocate 2 => H+ + 2 phosphate + 2 GDP + KLMA 10024 translocate 3  (cytoplasm)

1573. Biding of KLMA_10024-SRPC-SRC to the translocator SEC61C alternative SRCPC and SRC dissociation
   2 H2O + 2 GTP + KLMA 10024 translocate 2 => H+ + 2 phosphate + 2 GDP + KLMA 10024 translocate 3  (cytoplasm)

1574. L-Aspartate:tRNA(Asp) ligase (AMP-forming)
   ATP + L-aspartate + tRNA(Asp), cytoplasmic => AMP + diphosphate + Asp-tRNA(Asp)  (cytoplasm)
   Genes: KLMA_10807

1575. r_KLMA_10032_peptide_translation
   851 ATP + 1702 H2O + 851 GTP + 32 Val-tRNA(Val) + 23 Ile-tRNA(Ile) + 47 Leu-tRNA(Leu) + Trp-tRNA(Trp) + 3 Met-tRNA(Met) + 4 Cys-tRNA(Cys) + 14 His-tRNA(His) + 16 Tyr-tRNA(Tyr) + 13 Ala-tRNA(Ala) + 29 Asn-tRNA(Asn) + 15 Gln-tRNA(Gln) + 24 Gly-tRNA(Gly) + 25 Lys-tRNA(Lys) + 31 Phe-tRNA(Phe) + 19 Pro-tRNA(Pro) + 40 Ser-tRNA(Ser) + 20 Thr-tRNA(Thr) + 31 Asp-tRNA(Asp) + 16 s_0428 + 22 s_0748 => 1702 H+ + 851 ADP + 1702 phosphate + 851 GDP + 32 tRNA(Val), cytoplasmic + 23 tRNA(Ile), cytoplasmic + 47 tRNA(Leu), cytoplasmic + tRNA(Trp), cytoplasmic + 3 tRNA(Met), cytoplasmic + 4 tRNA(Cys), cytoplasmic + 14 tRNA(His), cytoplasmic + 16 tRNA(Tyr), cytoplasmic + 13 tRNA(Ala), cytoplasmic + 29 tRNA(Asn), cytoplasmic + 15 tRNA(Gln), cytoplasmic + 24 tRNA(Gly), cytoplasmic + 25 tRNA(Lys), cytoplasmic + 31 tRNA(Phe), cytoplasmic + 19 tRNA(Pro), cytoplasmic + 40 tRNA(Ser), cytoplasmic + 20 tRNA(Thr), cytoplasmic + 31 tRNA(Asp), cytoplasmic + KLMA 10032 peptide + 16 s_1583 + 22 s_1591  (cytoplasm)

1576. KLMA_10032 signal peptide recognition
   KLMA 10032 peptide => KLMA 10032 translocate 1  (cytoplasm)

1577. KLMA_10032 signal peptide recognition
   KLMA 10032 translocate 1 => KLMA 10032 translocate 2  (cytoplasm)

1578. Biding of KLMA_10032-SRPC-SRC to the translocator SEC61C SRCPC and SRC dissociation
   2 H2O + 2 GTP + KLMA 10032 translocate 2 => H+ + 2 phosphate + 2 GDP + KLMA 10032 translocate 3  (cytoplasm)

1579. Biding of KLMA_10032-SRPC-SRC to the translocator SEC61C alternative SRCPC and SRC dissociation
   2 H2O + 2 GTP + KLMA 10032 translocate 2 => H+ + 2 phosphate + 2 GDP + KLMA 10032 translocate 3  (cytoplasm)

1580. L-Glutamine:tRNA(Gln) ligase (AMP-forming)
   ATP + L-glutamine + tRNA(Gln), cytoplasmic => H+ + AMP + diphosphate + Gln-tRNA(Gln)  (cytoplasm)
   Genes: KLMA_40191

1581. r_KLMA_10035_peptide_translation
   657 ATP + 1314 H2O + 657 GTP + 21 Val-tRNA(Val) + 9 Ile-tRNA(Ile) + 40 Leu-tRNA(Leu) + 4 Trp-tRNA(Trp) + 6 Met-tRNA(Met) + 5 Cys-tRNA(Cys) + 9 His-tRNA(His) + 14 Tyr-tRNA(Tyr) + 18 Ala-tRNA(Ala) + 11 Asn-tRNA(Asn) + 11 Gln-tRNA(Gln) + 11 Gly-tRNA(Gly) + 28 Lys-tRNA(Lys) + 12 Phe-tRNA(Phe) + 28 Pro-tRNA(Pro) + 24 Ser-tRNA(Ser) + 20 Thr-tRNA(Thr) + 22 Asp-tRNA(Asp) + 8 s_0428 + 27 s_0748 => 1314 H+ + 657 ADP + 1314 phosphate + 657 GDP + 21 tRNA(Val), cytoplasmic + 9 tRNA(Ile), cytoplasmic + 40 tRNA(Leu), cytoplasmic + 4 tRNA(Trp), cytoplasmic + 6 tRNA(Met), cytoplasmic + 5 tRNA(Cys), cytoplasmic + 9 tRNA(His), cytoplasmic + 14 tRNA(Tyr), cytoplasmic + 18 tRNA(Ala), cytoplasmic + 11 tRNA(Asn), cytoplasmic + 11 tRNA(Gln), cytoplasmic + 11 tRNA(Gly), cytoplasmic + 28 tRNA(Lys), cytoplasmic + 12 tRNA(Phe), cytoplasmic + 28 tRNA(Pro), cytoplasmic + 24 tRNA(Ser), cytoplasmic + 20 tRNA(Thr), cytoplasmic + 22 tRNA(Asp), cytoplasmic + KLMA 10035 peptide + 8 s_1583 + 27 s_1591  (cytoplasm)

1582. KLMA_10035 folding into c
   KLMA 10035 peptide => KLMA 10035 folding  (cytoplasm)

1583. r_0445_complex_formation
   KLMA 10035 folding => r 0445 complex  (cytoplasm)

1584. r_0483_complex_formation
   KLMA 10035 folding => r 0483 complex  (cytoplasm)

1585. KLMA_10035 Misfolding
   KLMA 10035 folding => KLMA 10035 misfolding  (cytoplasm)

1586. KLMA_10035 Misfolding
   KLMA 10035 misfolding => KLMA 10035 subunit  (cytoplasm)

1587. r_KLMA_10035_subunit_degradation
   425 ATP + 425 H2O + KLMA 10035 subunit => 425 H+ + 425 ADP + 425 phosphate + 11 L-glycine + 24 L-serine + 27 L-glutamate + 11 L-glutamine + 22 L-aspartate + 18 L-alanine + 11 L-asparagine + 8 L-arginine + 20 L-threonine + 5 L-cysteine + 4 L-tryptophan + 6 L-methionine + 40 L-leucine + 21 L-valine + 9 L-isoleucine + 28 L-lysine + 28 L-proline + 9 L-histidine + 12 L-phenylalanine + 14 L-tyrosine  (cytoplasm)

1588. ATP:L-aspartate 4-phosphotransferase
   ATP + L-aspartate => H+ + ADP + 4-phospho-L-aspartate  (cytoplasm)
   Genes: KLMA_40342

1589. L-Aspartate-4-semialdehyde:NADP+ oxidoreductase (phosphorylating)
   2 H+ + NADPH + 4-phospho-L-aspartate => NADP(+) + phosphate + L-aspartate 4-semialdehyde  (cytoplasm)
   Genes: KLMA_50503

1590. L-homoserine:NADP+ oxidoreductase
   H+ + NADPH + L-aspartate 4-semialdehyde => NADP(+) + L-homoserine  (cytoplasm)
   Genes: KLMA_40491

1591. L-Homoserine:NAD+ oxidoreductase
   NAD + L-homoserine => H+ + NADH + L-aspartate 4-semialdehyde  (cytoplasm)
   Genes: KLMA_40491

1592. Acetyl-CoA:L-homoserine O-acetyltransferase
   acetyl-CoA + L-homoserine => coenzyme A + O-acetyl-L-homoserine  (cytoplasm)
   Genes: KLMA_10090

1593. O-acetyl-L-homoserine:methanethiol 3-amino-3-carboxypropyltransferase;
   O-acetyl-L-homoserine + methanethiol => H+ + acetate + L-methionine  (cytoplasm)
   Genes: KLMA_10677

1594. L-Methionine:tRNAMet ligase (AMP-forming)
   ATP + L-methionine + tRNA(Met), cytoplasmic => AMP + diphosphate + Met-tRNA(Met)  (cytoplasm)
   Genes: KLMA_10483

1595. 10-Formyltetrahydrofolate:L-methionyl-tRNA N-formyltransferase
   10-formyl-THF + Met-tRNA(Met) => H+ + THF + fMet-tRNA(fMet)  (cytoplasm)
   Genes: KLMA_20043

1596. 5,10-Methylenetetrahydrofolate:glycine hydroxymethyltransferase
   THF + L-serine => 2 H+ + H2O + 5,10-methylenetetrahydrofolate + L-glycine  (cytoplasm)
   Genes: KLMA_20305

1597. 5-methyltetrahydrofolate:NAD+ oxidoreductase
   H+ + NADH + 5,10-methylenetetrahydrofolate => NAD + 5-methyltetrahydrofolate  (cytoplasm)
   Genes: KLMA_20276

1598. 5-methyltetrahydrofolate:NAD+ oxidoreductase
   NAD + 5-methyltetrahydrofolate => H+ + NADH + 5,10-methylenetetrahydrofolate  (cytoplasm)
   Genes: KLMA_60378

1599. 5-methyltetrahydrofolate:NAD+ oxidoreductase
   NAD + 5-methyltetrahydrofolate => H+ + NADH + 5,10-methylenetetrahydrofolate  (cytoplasm)
   Genes: KLMA_20276

1600. glycine:oxygen oxidoreductase (deaminating);
   H2O + oxygen + L-glycine => hydrogen peroxide + ammonium + glyoxylate  (cytoplasm)
   Genes: KLMA_10437

1601. glycine:oxygen oxidoreductase (deaminating);
   H2O + oxygen + L-glycine => hydrogen peroxide + ammonium + glyoxylate  (cytoplasm)
   Genes: KLMA_20774

1602. glycine:oxygen oxidoreductase (deaminating);
   H2O + oxygen + L-glycine => hydrogen peroxide + ammonium + glyoxylate  (cytoplasm)
   Genes: KLMA_30640

1603. L-threonine acetaldehyde-lyase (glycine-forming)
   acetaldehyde + L-glycine => L-threonine  (cytoplasm)
   Genes: KLMA_10781

1604. L-threonine acetaldehyde-lyase (glycine-forming)
   L-threonine => acetaldehyde + L-glycine  (cytoplasm)
   Genes: KLMA_30275

1605. Ethanol:NADP+ oxidoreductase
   H+ + acetaldehyde + NADPH => NADP(+) + ethanol  (cytoplasm)
   Genes: KLMA_20158

1606. 2,5-diamino-6-(5-phospho-D-ribitylamino)pyrimidin-4(3H)-one:NADP+ 1'-oxidoreductase
   NADP(+) + 2,5-diamino-6-(5-phospho-D-ribitylamino)pyrimidin-4(3H)-one => H+ + NADPH + 2,5-diamino-4-hydroxy-6-(5-phosphoribosylamino)pyrimidine  (cytoplasm)
   Genes: KLMA_40225

1607. 2,5-diamino-6-(5-phospho-D-ribitylamino)pyrimidin-4(3H)-one:NAD+ 1'-oxidoreductase
   H+ + NADH + 2,5-diamino-4-hydroxy-6-(5-phosphoribosylamino)pyrimidine => NAD + 2,5-diamino-6-(5-phospho-D-ribitylamino)pyrimidin-4(3H)-one  (cytoplasm)
   Genes: KLMA_40225

1608. 2,5-diamino-6-(5-phospho-D-ribitylamino)pyrimidin-4(3H)-one:NAD+ 1'-oxidoreductase
   NAD + 2,5-diamino-6-(5-phospho-D-ribitylamino)pyrimidin-4(3H)-one => H+ + NADH + 2,5-diamino-4-hydroxy-6-(5-phosphoribosylamino)pyrimidine  (cytoplasm)
   Genes: KLMA_40225

1609. 2,5-diamino-6-(5-phospho-D-ribitylamino)pyrimidin-4(3H)-one:NADP+ 1'-oxidoreductase
   H+ + NADPH + 2,5-diamino-4-hydroxy-6-(5-phosphoribosylamino)pyrimidine => NADP(+) + 2,5-diamino-6-(5-phospho-D-ribitylamino)pyrimidin-4(3H)-one  (cytoplasm)
   Genes: KLMA_40225

1610. Pyridoxine:NADP+ 4-oxidoreductase
   NADP(+) + pyridoxine => H+ + NADPH + pyridoxal  (cytoplasm)
   Genes: KLMA_30365

1611. ATP:pyridoxal 5'-phosphotransferase
   ATP + pyridoxal => H+ + ADP + pyridoxal 5-phosphate  (cytoplasm)
   Genes: KLMA_10714

1612. ATP:pyridoxal 5'-phosphotransferase
   ATP + pyridoxal => H+ + ADP + pyridoxal 5-phosphate  (cytoplasm)
   Genes: KLMA_30504

1613. NADP+ 2'-phosphohydrolase
   H2O + NADP(+) => NAD + phosphate  (cytoplasm)
   Genes: KLMA_70102

1614. (R)-Pantoate:NADP+ 2-oxidoreductase
   NADP(+) + (R)-pantoate => H+ + NADPH + 2-dehydropantoate  (cytoplasm)
   Genes: KLMA_30545

1615. (R)-Pantoate:NADP+ 2-oxidoreductase
   H+ + NADPH + 2-dehydropantoate => NADP(+) + (R)-pantoate  (cytoplasm)
   Genes: KLMA_30545

1616. (R)-Pantoate:beta-alanine ligase (AMP-forming)
   ATP + beta-alanine + (R)-pantoate => H+ + AMP + diphosphate + (R)-pantothenate  (cytoplasm)
   Genes: KLMA_70385

1617. ATP:pantothenate 4'-phosphotransferase
   2 H+ + ATP + (R)-pantothenate => ADP + (R)-4-phosphopantothenic acid  (cytoplasm)
   Genes: KLMA_10036

1618. dihydrofolate:NADP+ oxidoreductase
   NADP(+) + dihydrofolic acid => H+ + NADPH + folate  (cytoplasm)
   Genes: KLMA_20779

1619. 5,6,7,8-tetrahydrofolate:NADP+ oxidoreductase
   4 H+ + 2 NADPH + folate => 2 NADP(+) + THF  (cytoplasm)
   Genes: KLMA_20779

1620. 6-oxohexanoate:NADP oxidoreductase
   H2O + NADP(+) + adipate semialdehyde => H+ + NADPH + adipate  (cytoplasm)
   Genes: KLMA_20673

1621. 6-oxohexanoate:NADP oxidoreductase
   H+ + NADPH + adipate => H2O + NADP(+) + adipate semialdehyde  (cytoplasm)
   Genes: KLMA_20673

1622. 6-oxohexanoate:NADP oxidoreductase
   H2O + NADP(+) + adipate semialdehyde => H+ + NADPH + adipate  (cytoplasm)
   Genes: KLMA_50012

1623. 6-oxohexanoate:NADP oxidoreductase
   H+ + NADPH + adipate => H2O + NADP(+) + adipate semialdehyde  (cytoplasm)
   Genes: KLMA_50012

1624. 6-oxohexanoate:NADP oxidoreductase
   H2O + NADP(+) + adipate semialdehyde => H+ + NADPH + adipate  (cytoplasm)
   Genes: KLMA_40404

1625. 6-oxohexanoate:NADP oxidoreductase
   H+ + NADPH + adipate => H2O + NADP(+) + adipate semialdehyde  (cytoplasm)
   Genes: KLMA_40404

1626. 6-oxohexanoate:NADP oxidoreductase
   H2O + NADP(+) + adipate semialdehyde => H+ + NADPH + adipate  (cytoplasm)
   Genes: KLMA_10742

1627. 6-oxohexanoate:NADP oxidoreductase
   H+ + NADPH + adipate => H2O + NADP(+) + adipate semialdehyde  (cytoplasm)
   Genes: KLMA_10742

1628. 6-oxohexanoate:NADP oxidoreductase
   H2O + NADP(+) + adipate semialdehyde => H+ + NADPH + adipate  (cytoplasm)
   Genes: KLMA_20672

1629. 6-oxohexanoate:NADP oxidoreductase
   H+ + NADPH + adipate => H2O + NADP(+) + adipate semialdehyde  (cytoplasm)
   Genes: KLMA_20672

1630. 6-Hydroxyhexanoate:NADP+ oxidoreductase
   NADP(+) + 6-hydroxyhexanoic acid => H+ + NADPH + adipate semialdehyde  (cytoplasm)
   Genes: KLMA_40102

1631. 6-Hydroxyhexanoate:NADP+ oxidoreductase
   H+ + NADPH + adipate semialdehyde => NADP(+) + 6-hydroxyhexanoic acid  (cytoplasm)
   Genes: KLMA_40102

1632. 6-Hydroxyhexanoate:NADP+ oxidoreductase
   NADP(+) + 6-hydroxyhexanoic acid => H+ + NADPH + adipate semialdehyde  (cytoplasm)
   Genes: KLMA_40220

1633. 6-Hydroxyhexanoate:NADP+ oxidoreductase
   H+ + NADPH + adipate semialdehyde => NADP(+) + 6-hydroxyhexanoic acid  (cytoplasm)
   Genes: KLMA_40220

1634. 6-Hydroxyhexanoate:NADP+ oxidoreductase
   NADP(+) + 6-hydroxyhexanoic acid => H+ + NADPH + adipate semialdehyde  (cytoplasm)
   Genes: KLMA_80306

1635. 6-Hydroxyhexanoate:NADP+ oxidoreductase
   H+ + NADPH + adipate semialdehyde => NADP(+) + 6-hydroxyhexanoic acid  (cytoplasm)
   Genes: KLMA_80306

1636. 6-Hydroxyhexanoate:NADP+ oxidoreductase
   NADP(+) + 6-hydroxyhexanoic acid => H+ + NADPH + adipate semialdehyde  (cytoplasm)
   Genes: KLMA_20158

1637. 6-Hydroxyhexanoate:NADP+ oxidoreductase
   H+ + NADPH + adipate semialdehyde => NADP(+) + 6-hydroxyhexanoic acid  (cytoplasm)
   Genes: KLMA_20158

1638. 6-Hydroxyhexanoate:NADP+ oxidoreductase
   NADP(+) + 6-hydroxyhexanoic acid => H+ + NADPH + adipate semialdehyde  (cytoplasm)
   Genes: KLMA_80339

1639. 6-Hydroxyhexanoate:NADP+ oxidoreductase
   H+ + NADPH + adipate semialdehyde => NADP(+) + 6-hydroxyhexanoic acid  (cytoplasm)
   Genes: KLMA_80339

1640. 6-Hydroxyhexanoate:NADP+ oxidoreductase
   NADP(+) + 6-hydroxyhexanoic acid => H+ + NADPH + adipate semialdehyde  (cytoplasm)
   Genes: KLMA_60425

1641. 6-Hydroxyhexanoate:NADP+ oxidoreductase
   H+ + NADPH + adipate semialdehyde => NADP(+) + 6-hydroxyhexanoic acid  (cytoplasm)
   Genes: KLMA_60425

1642. carboxyphosphamide:NADP+ oxidoreductase
   H2O + NADP(+) + aldophosphamide => H+ + NADPH + carboxyphosphamide  (cytoplasm)
   Genes: KLMA_20673

1643. carboxyphosphamide:NAD+ oxidoreductase
   H+ + NADH + carboxyphosphamide => H2O + NAD + aldophosphamide  (cytoplasm)
   Genes: KLMA_20673

1644. 4-glutathionyl cyclophosphamide hydrolase
   glutathione + aldophosphamide => H+ + H2O + 4-glutathionyl cyclophosphamide  (cytoplasm)
   Genes: KLMA_50619

1645. carboxyphosphamide:NAD+ oxidoreductase
   H2O + NAD + aldophosphamide => H+ + NADH + carboxyphosphamide  (cytoplasm)
   Genes: KLMA_20673

1646. carboxyphosphamide:NAD+ oxidoreductase
   H+ + NADH + carboxyphosphamide => H2O + NAD + aldophosphamide  (cytoplasm)
   Genes: KLMA_50012

1647. carboxyphosphamide:NAD+ oxidoreductase
   H2O + NAD + aldophosphamide => H+ + NADH + carboxyphosphamide  (cytoplasm)
   Genes: KLMA_50012

1648. carboxyphosphamide:NAD+ oxidoreductase
   H+ + NADH + carboxyphosphamide => H2O + NAD + aldophosphamide  (cytoplasm)
   Genes: KLMA_40404

1649. carboxyphosphamide:NAD+ oxidoreductase
   H2O + NAD + aldophosphamide => H+ + NADH + carboxyphosphamide  (cytoplasm)
   Genes: KLMA_40404

1650. carboxyphosphamide:NAD+ oxidoreductase
   H+ + NADH + carboxyphosphamide => H2O + NAD + aldophosphamide  (cytoplasm)
   Genes: KLMA_10742

1651. carboxyphosphamide:NAD+ oxidoreductase
   H2O + NAD + aldophosphamide => H+ + NADH + carboxyphosphamide  (cytoplasm)
   Genes: KLMA_10742

1652. carboxyphosphamide:NAD+ oxidoreductase
   H+ + NADH + carboxyphosphamide => H2O + NAD + aldophosphamide  (cytoplasm)
   Genes: KLMA_20672

1653. carboxyphosphamide:NAD+ oxidoreductase
   H2O + NAD + aldophosphamide => H+ + NADH + carboxyphosphamide  (cytoplasm)
   Genes: KLMA_20672

1654. carboxyphosphamide:NADP+ oxidoreductase
   H+ + NADPH + carboxyphosphamide => H2O + NADP(+) + aldophosphamide  (cytoplasm)
   Genes: KLMA_20673

1655. carboxyphosphamide:NADP+ oxidoreductase
   H2O + NADP(+) + aldophosphamide => H+ + NADPH + carboxyphosphamide  (cytoplasm)
   Genes: KLMA_50012

1656. carboxyphosphamide:NADP+ oxidoreductase
   H+ + NADPH + carboxyphosphamide => H2O + NADP(+) + aldophosphamide  (cytoplasm)
   Genes: KLMA_50012

1657. carboxyphosphamide:NADP+ oxidoreductase
   H2O + NADP(+) + aldophosphamide => H+ + NADPH + carboxyphosphamide  (cytoplasm)
   Genes: KLMA_40404

1658. carboxyphosphamide:NADP+ oxidoreductase
   H+ + NADPH + carboxyphosphamide => H2O + NADP(+) + aldophosphamide  (cytoplasm)
   Genes: KLMA_40404

1659. carboxyphosphamide:NADP+ oxidoreductase
   H2O + NADP(+) + aldophosphamide => H+ + NADPH + carboxyphosphamide  (cytoplasm)
   Genes: KLMA_10742

1660. carboxyphosphamide:NADP+ oxidoreductase
   H+ + NADPH + carboxyphosphamide => H2O + NADP(+) + aldophosphamide  (cytoplasm)
   Genes: KLMA_10742

1661. carboxyphosphamide:NADP+ oxidoreductase
   H2O + NADP(+) + aldophosphamide => H+ + NADPH + carboxyphosphamide  (cytoplasm)
   Genes: KLMA_20672

1662. carboxyphosphamide:NADP+ oxidoreductase
   H+ + NADPH + carboxyphosphamide => H2O + NADP(+) + aldophosphamide  (cytoplasm)
   Genes: KLMA_20672

1663. (3R)-3-Hydroxyacyl-CoA:NADP+ oxidoreductase
   NADP(+) + (3R)-3-hydroxyacyl-CoA => H+ + NADPH + 3-oxoacyl-CoA  (cytoplasm)
   Genes: KLMA_30357

1664. (3R)-3-Hydroxyacyl-CoA:NADP+ oxidoreductase
   H+ + NADPH + 3-oxoacyl-CoA => NADP(+) + (3R)-3-hydroxyacyl-CoA  (cytoplasm)
   Genes: KLMA_30357

1665. D-Arabinose:NADP+ 1-oxidoreductase
   NADP(+) + D-arabinose => H+ + NADPH + D-arabinono-1,4-lactone  (cytoplasm)
   Genes: KLMA_30577

1666. D-Arabinose:NAD+ 1-oxidoreductase
   H+ + NADH + D-arabinono-1,4-lactone => NAD + D-arabinose  (cytoplasm)
   Genes: KLMA_30577

1667. D-Arabinose:NAD+ 1-oxidoreductase
   NAD + D-arabinose => H+ + NADH + D-arabinono-1,4-lactone  (cytoplasm)
   Genes: KLMA_30577

1668. D-Arabinose:NAD+ 1-oxidoreductase
   H+ + NADH + D-arabinono-1,4-lactone => NAD + D-arabinose  (cytoplasm)
   Genes: KLMA_40310

1669. D-Arabinose:NAD+ 1-oxidoreductase
   NAD + D-arabinose => H+ + NADH + D-arabinono-1,4-lactone  (cytoplasm)
   Genes: KLMA_40310

1670. D-Arabinose:NADP+ 1-oxidoreductase
   H+ + NADPH + D-arabinono-1,4-lactone => NADP(+) + D-arabinose  (cytoplasm)
   Genes: KLMA_30577

1671. S-(hydroxymethyl)glutathione:NADP+ oxidoreductase
   NADP(+) + S-(hydroxymethyl)glutathione => NADPH + S-formylglutathione  (cytoplasm)
   Genes: KLMA_50315

1672. S-Formylglutathione hydrolase
   H2O + S-formylglutathione => H+ + formate + glutathione  (cytoplasm)
   Genes: KLMA_50082

1673. D-ribulose 5-phosphate formate-lyase (L-3,4-dihydroxybutan-2-one 4-phosphate-forming)
   formate + 2-hydroxy-3-oxobutyl phosphate => H+ + D-ribulose 5-phosphate  (cytoplasm)
   Genes: KLMA_50270

1674. D-ribulose 5-phosphate formate-lyase (L-3,4-dihydroxybutan-2-one 4-phosphate-forming)
   H+ + D-ribulose 5-phosphate => formate + 2-hydroxy-3-oxobutyl phosphate  (cytoplasm)
   Genes: KLMA_50270

1675. 5-amino-6-(D-ribitylamino)uracil butanedionetransferase
   5-amino-6-(D-ribitylamino)uracil + 2-hydroxy-3-oxobutyl phosphate => 3 H+ + 2 H2O + phosphate + 6,7-dimethyl-8-(1-D-ribityl)lumazine  (cytoplasm)
   Genes: KLMA_20629

1676. 6,7-Dimethyl-8-(1-D-ribityl)lumazine:6,7-dimethyl-8-(1-D-ribityl)lumazine 2,3-butanediyltransferase
   H+ + 2 6,7-dimethyl-8-(1-D-ribityl)lumazine => 5-amino-6-(D-ribitylamino)uracil + riboflavin  (cytoplasm)
   Genes: KLMA_50467

1677. ATP:riboflavin 5'-phosphotransferase
   ATP + riboflavin => H+ + ADP + FMN  (cytoplasm)
   Genes: KLMA_30523

1678. ATP:FMN adenylyltransferase
   H+ + ATP + FMN => diphosphate + FAD  (cytoplasm)
   Genes: KLMA_70404

1679. riboflavin-5-phosphate phosphohydrolase (acid optimum)
   H2O + FMN => phosphate + riboflavin  (cytoplasm)
   Genes: KLMA_40003

1680. riboflavin-5-phosphate phosphohydrolase (acid optimum)
   H2O + FMN => phosphate + riboflavin  (cytoplasm)
   Genes: KLMA_80301

1681. Formate:tetrahydrofolate ligase (ADP-forming)
   ATP + formate + THF => 2 H+ + ADP + phosphate + 10-formyl-THF  (cytoplasm)
   Genes: KLMA_60087

1682. 10-Formyltetrahydrofolate:5'-phosphoribosylglycinamide formyltransferase
   H+ + 5-phospho-ribosyl-glycineamide + 10-formyl-THF => THF + 5-phosphoribosyl-N-formylglycineamide  (cytoplasm)
   Genes: KLMA_30650

1683. S-aminomethyldihydrolipoylprotein:(6S)-tetrahydrofolate aminomethyltransferase (ammonia-forming)
   THF + S(8)-aminomethyldihydrolipoylprotein => H+ + ammonium + 5,10-methylenetetrahydrofolate + dihydrolipoylprotein  (cytoplasm)
   Genes: KLMA_50231

1684. dihydrolipoylprotein:NAD+ oxidoreductase
   NAD + dihydrolipoylprotein => H+ + NADH + lipoylprotein  (cytoplasm)
   Genes: KLMA_60420

1685. glycine:lipoylprotein oxidoreductase (decarboxylating and acceptor-aminomethylating)
   L-glycine + lipoylprotein => carbon dioxide + S(8)-aminomethyldihydrolipoylprotein  (cytoplasm)
   Genes: KLMA_50333

1686. Formate:tetrahydrofolate ligase (ADP-forming)
   ATP + formate + THF => 2 H+ + ADP + phosphate + 10-formyl-THF  (cytoplasm)
   Genes: KLMA_70359

1687. 5,10-Methenyltetrahydrofolate 5-hydrolase (decyclizing)
   H+ + 10-formyl-THF => H2O + 5,10-methenyl-THF  (cytoplasm)
   Genes: KLMA_60087

1688. 5,10-Methenyltetrahydrofolate 5-hydrolase (decyclizing)
   H2O + 5,10-methenyl-THF => H+ + 10-formyl-THF  (cytoplasm)
   Genes: KLMA_60087

1689. 5,10-Methenyltetrahydrofolate 5-hydrolase (decyclizing)
   H+ + 10-formyl-THF => H2O + 5,10-methenyl-THF  (cytoplasm)
   Genes: KLMA_70359

1690. 5,10-Methenyltetrahydrofolate 5-hydrolase (decyclizing)
   H2O + 5,10-methenyl-THF => H+ + 10-formyl-THF  (cytoplasm)
   Genes: KLMA_70359

1691. 5-phospho-ribosyl-glycineamide[c]+5,10-methenyl-THF[c]+H2O[c] => 5-phosphoribosyl-N-formylglycineamide[c]+H+[c]+THF[c]
   H2O + 5-phospho-ribosyl-glycineamide + 5,10-methenyl-THF => THF + 5-phosphoribosyl-N-formylglycineamide  (cytoplasm)
   Genes: KLMA_30650

1692. D-glyceraldehyde 3-phosphate[c]+D-ribulose 5-phosphate[c]+L-glutamine[c]=>3 H2O[c]+L-glutamate[c]+phosphate[c]+pyridoxal 5-phosphate[c]
   D-glyceraldehyde 3-phosphate + D-ribulose 5-phosphate + L-glutamine => H+ + 3 H2O + phosphate + L-glutamate + pyridoxal 5-phosphate  (cytoplasm)
   Genes: KLMA_30726

1693. S-(hydroxymethyl)glutathione dehydrogenase
   NADH + S-formylglutathione => NAD + S-(hydroxymethyl)glutathione  (cytoplasm)
   Genes: KLMA_50315

1694. S-(hydroxymethyl)glutathione dehydrogenase
   NAD + S-(hydroxymethyl)glutathione => NADH + S-formylglutathione  (cytoplasm)
   Genes: KLMA_50315

1695. S-(hydroxymethyl)glutathione dehydrogenase
   NADH + S-formylglutathione => NAD + S-(hydroxymethyl)glutathione  (cytoplasm)
   Genes: KLMA_40624

1696. S-(hydroxymethyl)glutathione dehydrogenase
   NAD + S-(hydroxymethyl)glutathione => NADH + S-formylglutathione  (cytoplasm)
   Genes: KLMA_40624

1697. S-(hydroxymethyl)glutathione:NADP+ oxidoreductase
   NADP(+) + S-(hydroxymethyl)glutathione => NADPH + S-formylglutathione  (cytoplasm)
   Genes: KLMA_40624

1698. squalene synthase
   2 diphosphate + NADP(+) + squalene => H+ + NADPH + 2 farnesyl diphosphate  (cytoplasm)
   Genes: KLMA_20722

1699. Farnesyl-diphosphate:farnesyl-diphosphate farnesyltransferase
   2 farnesyl diphosphate => diphosphate + presqualene diphosphate  (cytoplasm)
   Genes: KLMA_20722

1700. Presqualene diphosphate:farnesyl-diphosphate farnesyltransferase
   H+ + NADPH + presqualene diphosphate => diphosphate + NADP(+) + squalene  (cytoplasm)
   Genes: KLMA_20722

1701. Squalene,hydrogen-donor:oxygen oxidoreductase (2,3-epoxidizing)
   H+ + NADPH + oxygen + squalene => H2O + NADP(+) + (S)-2,3-epoxysqualene  (cytoplasm)
   Genes: KLMA_30204

1702. (S)-2,3-Epoxysqualene mutase (cyclizing, lanosterol-forming)
   (S)-2,3-epoxysqualene => lanosterol  (cytoplasm)
   Genes: KLMA_30341

1703. Lanosterol,NADPH:oxygen oxidoreductase (14-methyl cleaving)
   2 H+ + 3 NADPH + 3 oxygen + lanosterol => 4 H2O + 3 NADP(+) + formate + 4,4-dimethyl-5alpha-cholesta-8,14,24-trien-3beta-ol  (cytoplasm)
   Genes: KLMA_20551

1704. 4,4-dimethyl-5a-cholesta-8,24-dien-3b-ol:NADP+ D14-oxidoreductase
   H+ + NADPH + 4,4-dimethyl-5alpha-cholesta-8,14,24-trien-3beta-ol => NADP(+) + 14-demethyllanosterol  (cytoplasm)
   Genes: KLMA_80276

1705. 14-demethyllanosterol[c]+3 H+[c]+3 NADPH[c]+3 oxygen[c]=>4alpha-methylzymosterol-4-carboxylate[c]+4 H2O[c]+3 NADP(+)[c]
   3 H+ + 3 NADPH + 3 oxygen + 14-demethyllanosterol => 4 H2O + 3 NADP(+) + 4alpha-methylzymosterol-4-carboxylate  (cytoplasm)
   Genes: KLMA_50284

1706. protoheme IX farnesyltransferase
   2 H+ + H2O + farnesyl diphosphate + ferroheme b => diphosphate + heme o  (cytoplasm)
   Genes: KLMA_30468

1707. heme o[c]<=>heme a[c]
   H2O + heme o => 4 H+ + heme a  (cytoplasm)
   Genes: KLMA_20033

1708. heme o[c]<=>heme a[c]
   4 H+ + heme a => H2O + heme o  (cytoplasm)
   Genes: KLMA_20033

1709. (2E,6E)-farnesyl-diphosphate:isopentenyl-diphosphate farnesyltranstransferase (adding 3 isopentenyl units)
   3 H+ + farnesyl diphosphate + 3 isopentenyl diphosphate => 3 diphosphate + hexaprenyl diphosphate  (cytoplasm)
   Genes: KLMA_60114

1710. trans,trans-Farnesyl-diphosphate:isopentenyl-diphosphate farnesyltranstransferase
   farnesyl diphosphate + isopentenyl diphosphate => diphosphate + geranylgeranyl diphosphate  (cytoplasm)
   Genes: KLMA_10752

1711. geranylgeranyl-diphosphate:isopentenyl-diphosphate transferase (adding 2 isopentenyl units)
   3 H+ + 2 isopentenyl diphosphate + geranylgeranyl diphosphate => 2 diphosphate + hexaprenyl diphosphate  (cytoplasm)
   Genes: KLMA_60114

1712. (2E,6E)-farnesyl-diphosphate:isopentenyl-diphosphate cistransferase (adding 8 isopentenyl units)
   farnesyl diphosphate + 8 isopentenyl diphosphate => 8 diphosphate + di-trans,poly-cis-Undecaprenyl diphosphate  (cytoplasm)
   Genes: KLMA_60506

1713. (2E,6E)-farnesyl-diphosphate:isopentenyl-diphosphate cistransferase (adding 8 isopentenyl units)
   8 diphosphate + di-trans,poly-cis-Undecaprenyl diphosphate => farnesyl diphosphate + 8 isopentenyl diphosphate  (cytoplasm)
   Genes: KLMA_60506

1714. squalene synthase
   H+ + NADPH + 2 farnesyl diphosphate => 2 diphosphate + NADP(+) + squalene  (cytoplasm)
   Genes: KLMA_20722

1715. dehydrodolichyl diphosphate synthase
   farnesyl diphosphate + 13 isopentenyl diphosphate => 13 diphosphate + Dehydrodolichol diphosphate  (cytoplasm)

1716. polyprenyl diphosphate phosphatase
   Dehydrodolichol diphosphate => diphosphate + di-trans-poly-cis-polyprenol  (cytoplasm)

1717. polyprenol reductase
   NADPH + di-trans-poly-cis-polyprenol => NADP(+) + dolichol  (cytoplasm)

1718. CTP:dolichol O-phosphotransferase
   CTP + dolichol => H+ + CDP + dolichyl phosphate  (cytoplasm)
   Genes: KLMA_60419

1719. CDP phosphohydrolase
   H2O + CDP => H+ + phosphate + CMP  (cytoplasm)
   Genes: KLMA_50381

1720. 2'-Deoxycytidine diphosphate:oxidized-thioredoxin 2'-oxidoreductase
   TRX1 + CDP => H2O + TRX1 disulphide + dCDP  (cytoplasm)
   Genes: KLMA_50048

1721. ATP:dCMP phosphotransferase
   ADP + dCDP => ATP + dCMP  (cytoplasm)
   Genes: KLMA_40365

1722. dCMP aminohydrolase
   H+ + H2O + dCMP => ammonium + dUMP  (cytoplasm)
   Genes: KLMA_20752

1723. ATP:dUMP phosphotransferase
   ATP + dUMP => ADP + dUDP  (cytoplasm)
   Genes: KLMA_50226

1724. 2'-Deoxyuridine 5'-monophosphate phosphohydrolase
   H2O + dUMP => phosphate + 2'-deoxyuridine  (cytoplasm)
   Genes: KLMA_30643

1725. deoxyuridine:orthophosphate 2-deoxy-D-ribosyltransferase;
   phosphate + 2'-deoxyuridine => 2-deoxy-D-ribose 1-phosphate + uracil  (cytoplasm)
   Genes: KLMA_70249

1726. uracil hydro-lyase (adding D-ribose 5-phosphate;pseudouridine-5'-phosphate-forming)
   D-ribose 5-phosphate + uracil => H2O + pseudouridine 5-phosphate  (cytoplasm)
   Genes: KLMA_70448

1727. uracil hydro-lyase (adding D-ribose 5-phosphate;pseudouridine-5'-phosphate-forming)
   H2O + pseudouridine 5-phosphate => D-ribose 5-phosphate + uracil  (cytoplasm)
   Genes: KLMA_70448

1728. ATP:D-ribose 5-phosphotransferase
   H+ + ADP + D-ribose 5-phosphate => ATP + D-ribose  (cytoplasm)
   Genes: KLMA_10157

1729. D-ribose-5-phosphate aldose-ketose-isomerase
   D-ribose 5-phosphate => D-ribulose 5-phosphate  (cytoplasm)
   Genes: KLMA_80221

1730. D-Ribose 1,5-phosphomutase
   D-ribose 5-phosphate => alpha-D-ribose 1-phosphate  (cytoplasm)
   Genes: KLMA_30099

1731. D-Ribose 1,5-phosphomutase
   D-ribose 5-phosphate => alpha-D-ribose 1-phosphate  (cytoplasm)
   Genes: KLMA_80051

1732. 2'-Deoxyuridine 5'-monophosphate phosphohydrolase
   H2O + dUMP => phosphate + 2'-deoxyuridine  (cytoplasm)
   Genes: KLMA_30679

1733. 2'-Deoxycytidine 5'-monophosphate phosphohydrolase
   H2O + dCMP => phosphate + deoxycytidine  (cytoplasm)
   Genes: KLMA_30643

1734. ATP:deoxycitidine 5'-phosphotransferase
   ATP + deoxycytidine => H+ + ADP + dCMP  (cytoplasm)
   Genes: KLMA_60464